Fatty acid oxidation in Helicobacter pylori Hp M6
Subsystem of AGORA2 Helicobacter pylori Hp M6, a genome-scale metabolic model of Helicobacter pylori Hp M6, version 2.01. It holds 9 reactions and 7 genes.
Reactions are grouped by the subsystem they have in other AGORA2 strains.

1. acetyl-CoA C-acyltransferase (butanoyl-CoA) (r), EC 2.3.1.16
   Acetyl-CoA + Butanoyl-CoA ⇌ 3-Oxohexanoyl-CoA + Coenzyme A  (cytoplasm)
   Genes: AYS15_RS04825 or AYS15_RS04825 or WP_001006832.1

2. acetyl-CoA C-acyltransferase (hexanoyl-CoA) (r), EC 2.3.1.16
   Acetyl-CoA + Hexanoyl-CoA (n-C6:0CoA) ⇌ 3-Oxooctanoyl-CoA + Coenzyme A  (cytoplasm)
   Genes: AYS15_RS04825

3. acetyl-CoA C-acyltransferase (octanoyl-CoA) (r), EC 2.3.1.16
   Acetyl-CoA + Octanoyl-CoA (n-C8:0CoA) ⇌ 3-Oxodecanoyl-CoA + Coenzyme A  (cytoplasm)
   Genes: AYS15_RS04825

4. acetyl-CoA C-acyltransferase (decanoyl-CoA) (r), EC 2.3.1.16
   Acetyl-CoA + Decanoyl-CoA (n-C10:0CoA) ⇌ 3-Oxododecanoyl-CoA + Coenzyme A  (cytoplasm)
   Genes: AYS15_RS04825

5. acetyl-CoA C-acyltransferase (dodecanoyl-CoA) (r), EC 2.3.1.16
   Acetyl-CoA + Dodecanoyl-CoA (n-C12:0CoA) ⇌ 3-Oxotetradecanoyl-CoA + Coenzyme A  (cytoplasm)
   Genes: AYS15_RS04825

6. acetyl-CoA C-acyltransferase (tetradecanoyl-CoA) (r), EC 2.3.1.16
   Acetyl-CoA + Tetradecanoyl-CoA (n-C14:0CoA) ⇌ 3-oxopalmitoyl-CoA(4-) + Coenzyme A  (cytoplasm)
   Genes: AYS15_RS04825

7. O-Acylcarnitine acylhydrolase
   Water + O-Acylcarnitine ⇌ R total + L-Carnitine + proton  (cytoplasm)
   Genes: WP_000542145.1

8. Acetyl Coenzyme A Acp Transacylase, EC 2.3.1.38
   acyl carrier protein + Acetyl-CoA ⇌ Acetyl-ACP + Coenzyme A  (cytoplasm)
   Genes: AYS15_RS04115 and AYS15_RS02460

9. Palmitoyl-CoA:retinol O-acyltransferase
   O2 + Palmitoyl-CoA (n-C16:0CoA) + All-trans-Retinol → Retinyl Palmitate + Coenzyme A + Water  (cytoplasm)
   Genes: AYS15_RS05845 or WP_001191509.1

Genes: AYS15_RS04825, WP_001006832.1, WP_000542145.1, AYS15_RS04115, AYS15_RS02460, AYS15_RS05845, WP_001191509.1